A KEGG organism pathway
Organism: Lysinibacillus irui (Prokaryotes > Bacteria > Bacilli > Lysinibacillus)
Derived from the reference map by orthology, which does not show that the pathway is active here.
Only part of this genome's gene assignments is listed here. (part 2 of 2)

Reaction sequence 14 (genes listed for only part of it)
5) New starting compound: D-Ribulose 5-phosphate => L-3,4-Dihydroxybutan-2-one 4-phosphate. Reaction R07281.
6) 5-Amino-6-(1-D-ribitylamino)uracil + L-3,4-Dihydroxybutan-2-one 4-phosphate => 6,7-Dimethyl-8-(D-ribityl)lumazine. 5-Amino-6-(1-D-ribitylamino)uracil + L-3,4-Dihydroxybutan-2-one 4-phosphate <=> 6,7-Dimethyl-8-(D-ribityl)lumazine + 2 H2O + Orthophosphate (R04457, EC 2.5.1.78). Catalysed by 6,7-dimethyl-8-ribityllumazine synthase: ribE (OU989_07115).
7) 6,7-Dimethyl-8-(D-ribityl)lumazine => Riboflavin. 2 6,7-Dimethyl-8-(D-ribityl)lumazine <=> Riboflavin + 5-Amino-6-(1-D-ribitylamino)uracil (R00066, EC 2.5.1.9). Catalysed by riboflavin synthase: ribE (OU989_07105).
8) Riboflavin => FMN. ATP + Riboflavin <=> ADP + FMN (R00549, EC 2.7.1.26). Catalysed by riboflavin kinase / FMN adenylyltransferase: ribF (OU989_04970), OU989_11480.
9) FMN => FAD. ATP + FMN <=> Diphosphate + FAD (R00161, EC 2.7.7.2). Catalysed by riboflavin kinase / FMN adenylyltransferase: ribF, OU989_11480.

Reaction sequence 15 (genes listed for only part of it)
1) Chorismate <=> Isochorismate (R01717, EC 5.4.4.2). Catalysed by menaquinone-specific isochorismate synthase: OU989_17025.
2) Isochorismate => 2-Succinyl-5-enolpyruvyl-6-hydroxy-3-cyclohexene-1-carboxylate. Isochorismate + 2-Oxoglutarate <=> 2-Succinyl-5-enolpyruvyl-6-hydroxy-3-cyclohexene-1-carboxylate + CO2 (R08165, EC 2.2.1.9). Catalysed by 2-succinyl-5-enolpyruvyl-6-hydroxy-3-cyclohexene-1-carboxylate synthase: menD (OU989_17020).
3) 2-Succinyl-5-enolpyruvyl-6-hydroxy-3-cyclohexene-1-carboxylate => (1R,6R)-6-Hydroxy-2-succinylcyclohexa-2,4-diene-1-carboxylate. 2-Succinyl-5-enolpyruvyl-6-hydroxy-3-cyclohexene-1-carboxylate <=> (1R,6R)-6-Hydroxy-2-succinylcyclohexa-2,4-diene-1-carboxylate + Pyruvate (R08166, EC 4.2.99.20). Catalysed by 2-succinyl-6-hydroxy-2,4-cyclohexadiene-1-carboxylate synthase: menH (OU989_17015).
4) (1R,6R)-6-Hydroxy-2-succinylcyclohexa-2,4-diene-1-carboxylate => 2-Succinylbenzoate. 2-Succinylbenzoate + H2O <=> (1R,6R)-6-Hydroxy-2-succinylcyclohexa-2,4-diene-1-carboxylate (R04031, EC 4.2.1.113). Catalysed by o-succinylbenzoate synthase: menC (OU989_02030), menC (OU989_20380).
5) 2-Succinylbenzoate => 2-Succinylbenzoyl-CoA. ATP + 2-Succinylbenzoate + CoA <=> AMP + Diphosphate + 2-Succinylbenzoyl-CoA (R04030, EC 6.2.1.26). Catalysed by o-succinylbenzoate---CoA ligase: OU989_17005.
6) 2-Succinylbenzoyl-CoA => 1,4-Dihydroxy-2-naphthoyl-CoA. 2-Succinylbenzoyl-CoA <=> 1,4-Dihydroxy-2-naphthoyl-CoA + H2O (R07263, EC 4.1.3.36). Catalysed by naphthoate synthase: menB (OU989_17010).
7) 1,4-Dihydroxy-2-naphthoyl-CoA => 1,4-Dihydroxy-2-naphthoate. Reaction R07262.
8) 1,4-Dihydroxy-2-naphthoate + all-trans-Polyprenyl diphosphate => Demethylmenaquinol. all-trans-Polyprenyl diphosphate + 1,4-Dihydroxy-2-naphthoate <=> Demethylmenaquinol + Diphosphate + CO2 (R10757, EC 2.5.1.74). Catalysed by 1,4-dihydroxy-2-naphthoate polyprenyltransferase: OU989_17030.
9) Demethylmenaquinol => Menaquinol. Demethylmenaquinol + S-Adenosyl-L-methionine <=> Menaquinol + S-Adenosyl-L-homocysteine (R09736, EC 2.1.1.163). Catalysed by demethylmenaquinone methyltransferase / 2-methoxy-6-polyprenyl-1,4-benzoquinol methylase: OU989_06710.

Reaction sequence 16 (genes listed for only part of it)
1) Malonyl-[acyl-carrier protein] => Malonyl-[acp] methyl ester. Reaction R09543.
2) Malonyl-[acp] methyl ester => 3-Ketoglutaryl-[acp] methyl ester. Malonyl-[acp] methyl ester + Malonyl-[acyl-carrier protein] <=> 3-Ketoglutaryl-[acp] methyl ester + CO2 + Acyl-carrier protein (R10115, EC 2.3.1.179). Catalysed by 3-oxoacyl-[acyl-carrier-protein] synthase II: fabF (OU989_03275), fabF (OU989_10855).
3) 3-Ketoglutaryl-[acp] methyl ester => 3-Hydroxyglutaryl-[acp] methyl ester. 3-Ketoglutaryl-[acp] methyl ester + NADPH + H+ <=> 3-Hydroxyglutaryl-[acp] methyl ester + NADP+ (R10116, EC 1.1.1.100). Catalysed by 3-oxoacyl-[acyl-carrier protein] reductase: OU989_03870, fabG (OU989_04560), OU989_05100, OU989_07880, fabG (OU989_11660), OU989_12875, OU989_18155, OU989_19385.
4) 3-Hydroxyglutaryl-[acp] methyl ester => Enoylglutaryl-[acp] methyl ester. 3-Hydroxyglutaryl-[acp] methyl ester <=> Enoylglutaryl-[acp] methyl ester + H2O (R10117, EC 4.2.1.59). Catalysed by 3-hydroxyacyl-[acyl-carrier-protein] dehydratase: fabZ (OU989_02690), fabZ (OU989_10660).
5) Enoylglutaryl-[acp] methyl ester => Glutaryl-[acp] methyl ester. Enoylglutaryl-[acp] methyl ester + NADPH + H+ <=> Glutaryl-[acp] methyl ester + NADP+ (R10118, EC 1.3.1.10). Catalysed by enoyl-[acyl-carrier protein] reductase I: OU989_06580.
6) Glutaryl-[acp] methyl ester => 3-Ketopimeloyl-[acp] methyl ester. Glutaryl-[acp] methyl ester + Malonyl-[acyl-carrier protein] <=> 3-Ketopimeloyl-[acp] methyl ester + CO2 + Acyl-carrier protein (R10119, EC 2.3.1.179). Catalysed by 3-oxoacyl-[acyl-carrier-protein] synthase II: fabF.
7) 3-Ketopimeloyl-[acp] methyl ester => 3-Hydroxypimeloyl-[acp] methyl ester. 3-Ketopimeloyl-[acp] methyl ester + NADPH + H+ <=> 3-Hydroxypimeloyl-[acp] methyl ester + NADP+ (R10120, EC 1.1.1.100). Catalysed by 3-oxoacyl-[acyl-carrier protein] reductase: OU989_03870, fabG, OU989_05100, OU989_07880, OU989_12875, OU989_18155, OU989_19385.
8) 3-Hydroxypimeloyl-[acp] methyl ester => Enoylpimeloyl-[acp] methyl ester. 3-Hydroxypimeloyl-[acp] methyl ester <=> Enoylpimeloyl-[acp] methyl ester + H2O (R10121, EC 4.2.1.59). Catalysed by 3-hydroxyacyl-[acyl-carrier-protein] dehydratase: fabZ.
9) Enoylpimeloyl-[acp] methyl ester => Pimeloyl-[acyl-carrier protein] methyl ester. Enoylpimeloyl-[acp] methyl ester + NADPH + H+ <=> Pimeloyl-[acyl-carrier protein] methyl ester + NADP+ (R10122, EC 1.3.1.10). Catalysed by enoyl-[acyl-carrier protein] reductase I: OU989_06580.
10) Pimeloyl-[acyl-carrier protein] methyl ester => Pimeloyl-[acyl-carrier protein]. Reaction R09725.

Reaction sequence 17 (genes listed for only part of it)
1) Uroporphyrinogen III => Precorrin 2. Reaction R03194 (cobA), as in step 6 of reaction sequence 3.
2) Precorrin 2 => Precorrin 3A. S-Adenosyl-L-methionine + Precorrin 2 <=> S-Adenosyl-L-homocysteine + Precorrin 3A + H+ (R03948, EC 2.1.1.130). Catalysed by precorrin-2/cobalt-factor-2 C20-methyltransferase: cobI.
3) Precorrin 3A => Precorrin 3B. Reaction R05217.
4) Precorrin 3B => Precorrin 4. Reaction R05180.
5) Precorrin 4 => Precorrin 5. S-Adenosyl-L-methionine + Precorrin 4 <=> S-Adenosyl-L-homocysteine + Precorrin 5 (R05181, EC 2.1.1.133). Catalysed by precorrin-4/cobalt-precorrin-4 C11-methyltransferase: cobM.
6) Precorrin 5 => Precorrin 6X. Reaction R05219.
7) Precorrin 6X => Precorrin 6Y. Precorrin 6Y + NADP+ <=> Precorrin 6X + NADPH + H+ (R05150, EC 1.3.1.54). Catalysed by precorrin-6A/cobalt-precorrin-6A reductase: cobK.
8) Precorrin 6Y => Precorrin 8X. 2 S-Adenosyl-L-methionine + Precorrin 6Y <=> 2 S-Adenosyl-L-homocysteine + Precorrin 8X + CO2 (R05149, EC 2.1.1.132). Catalysed by precorrin-6B C5,15-methyltransferase / cobalt-precorrin-6B C5,C15-methyltransferase: cbiE.
9) Precorrin 8X <=> Hydrogenobyrinate (R05177, EC 5.4.99.61). Catalysed by precorrin-8X/cobalt-precorrin-8 methylmutase: OU989_13540.
10) Hydrogenobyrinate => Hydrogenobyrinate a,c diamide. Hydrogenobyrinate + 2 L-Glutamine + 2 ATP + 2 H2O <=> Hydrogenobyrinate a,c diamide + 2 Orthophosphate + 2 L-Glutamate + 2 ADP (R05224, EC 6.3.5.9). Catalysed by cobyrinic acid a,c-diamide synthase: OU989_13510.
11) Hydrogenobyrinate a,c diamide => Cob(II)yrinate a,c diamide. Reaction R05227.

Reaction sequence 18
1) L-Glutamine => Carbamoyl phosphate. 2 ATP + L-Glutamine + HCO3- + H2O <=> 2 ADP + Orthophosphate + L-Glutamate + Carbamoyl phosphate (R00575, EC 6.3.5.5). Catalysed by carbamoyl-phosphate synthase large subunit: OU989_03020, carB (OU989_04320); carbamoyl-phosphate synthase small subunit: carA (OU989_04315).
2) Carbamoyl phosphate => N-Carbamoyl-L-aspartate. Carbamoyl phosphate + L-Aspartate <=> Orthophosphate + N-Carbamoyl-L-aspartate (R01397, EC 2.1.3.2). Catalysed by aspartate carbamoyltransferase catalytic subunit: OU989_04305.
3) N-Carbamoyl-L-aspartate => (S)-Dihydroorotate. (S)-Dihydroorotate + H2O <=> N-Carbamoyl-L-aspartate (R01993, EC 3.5.2.3). Catalysed by dihydroorotase: OU989_04310.
4) (S)-Dihydroorotate => Orotate. (S)-Dihydroorotate + NAD+ <=> Orotate + H+ + NADH (R01869, EC 1.3.1.14). Catalysed by dihydroorotate dehydrogenase electron transfer subunit: OU989_04325; dihydroorotate dehydrogenase (NAD+) catalytic subunit: OU989_04330.
5) Orotate + 5-Phospho-alpha-D-ribose 1-diphosphate => Orotidine 5'-phosphate. Orotidine 5'-phosphate + Diphosphate <=> Orotate + 5-Phospho-alpha-D-ribose 1-diphosphate (R01870, EC 2.4.2.10). Catalysed by orotate phosphoribosyltransferase: pyrE (OU989_04340).
6) Orotidine 5'-phosphate => UMP. Orotidine 5'-phosphate <=> UMP + CO2 (R00965, EC 4.1.1.23). Catalysed by orotidine-5'-phosphate decarboxylase: pyrF (OU989_04335).

Reaction sequence 19 (genes listed for only part of it)
1) L-Valine <=> 3-Methyl-2-oxobutanoic acid. Reaction R01214.
2) 3-Methyl-2-oxobutanoic acid => 2-Dehydropantoate. 5,10-Methylenetetrahydrofolate + 3-Methyl-2-oxobutanoic acid + H2O <=> Tetrahydrofolate + 2-Dehydropantoate (R01226, EC 2.1.2.11). Catalysed by 3-methyl-2-oxobutanoate hydroxymethyltransferase: panB (OU989_06925).
3) 2-Dehydropantoate => (R)-Pantoate. (R)-Pantoate + NADP+ <=> 2-Dehydropantoate + NADPH + H+ (R02472, EC 1.1.1.169). Catalysed by 2-dehydropantoate 2-reductase: OU989_04135, OU989_12385.
4) New starting compound: L-Aspartate => beta-Alanine. L-Aspartate <=> beta-Alanine + CO2 (R00489, EC 4.1.1.11). Catalysed by aspartate 1-decarboxylase: panD (OU989_06935).
5) (R)-Pantoate + beta-Alanine => Pantothenate. ATP + (R)-Pantoate + beta-Alanine <=> AMP + Diphosphate + Pantothenate (R02473, EC 6.3.2.1). Catalysed by pantoate--beta-alanine ligase: panC (OU989_06930).

Reaction sequence 20 (genes listed for only part of it)
1) Pimeloyl-[acyl-carrier protein] => 8-Amino-7-oxononanoate. Reaction R10124.
2) New starting compound: Pimeloyl-CoA => 8-Amino-7-oxononanoate. Reaction R03210.
3) 8-Amino-7-oxononanoate => 7,8-Diaminononanoate. S-Adenosyl-L-methionine + 8-Amino-7-oxononanoate <=> S-Adenosyl-4-methylthio-2-oxobutanoate + 7,8-Diaminononanoate (R03231, EC 2.6.1.62). Catalysed by adenosylmethionine---8-amino-7-oxononanoate aminotransferase: bioA (OU989_13650).
4) 7,8-Diaminononanoate => Dethiobiotin. ATP + 7,8-Diaminononanoate + CO2 <=> ADP + Orthophosphate + Dethiobiotin (R03182, EC 6.3.3.3). Catalysed by dethiobiotin synthetase: bioD (OU989_13655).
5) Dethiobiotin => Biotin. Dethiobiotin + Sulfur donor + 2 S-Adenosyl-L-methionine + 2 e- + 2 H+ <=> Biotin + 2 L-Methionine + 2 5'-Deoxyadenosine (R01078, EC 2.8.1.6). Catalysed by biotin synthase: bioB (OU989_13640).

Reaction sequence 21 (genes listed for only part of it)
1) Glycine + NAD+ => ADP-5-ethyl-4-methylthiazole-2-carboxylate. Reaction R12026.
2) ADP-5-ethyl-4-methylthiazole-2-carboxylate => 2-(2-Carboxy-4-methylthiazol-5-yl)ethyl phosphate. Reaction R10711.
3) New starting compound: Aminoimidazole ribotide => 4-Amino-2-methyl-5-(phosphooxymethyl)pyrimidine. Aminoimidazole ribotide + S-Adenosyl-L-methionine <=> 4-Amino-2-methyl-5-(phosphooxymethyl)pyrimidine + 5'-Deoxyadenosine + L-Methionine + Formate + CO (R03472, EC 4.1.99.17). Catalysed by phosphomethylpyrimidine synthase: thiC (OU989_00995).
4) 4-Amino-2-methyl-5-(phosphooxymethyl)pyrimidine => 4-Amino-5-hydroxymethyl-2-methylpyrimidine diphosphate. ATP + 4-Amino-2-methyl-5-(phosphooxymethyl)pyrimidine <=> ADP + 4-Amino-5-hydroxymethyl-2-methylpyrimidine diphosphate (R04509, EC 2.7.4.7). Catalysed by hydroxymethylpyrimidine/phosphomethylpyrimidine kinase: thiD (OU989_16510).
5) 4-Amino-5-hydroxymethyl-2-methylpyrimidine diphosphate + 2-(2-Carboxy-4-methylthiazol-5-yl)ethyl phosphate => Thiamin monophosphate. 4-Amino-5-hydroxymethyl-2-methylpyrimidine diphosphate + 2-(2-Carboxy-4-methylthiazol-5-yl)ethyl phosphate <=> Thiamin monophosphate + Diphosphate + CO2 (R10712, EC 2.5.1.3). Catalysed by thiamine-phosphate pyrophosphorylase: thiE (OU989_16515).
6) Thiamin monophosphate => Thiamin diphosphate. Reaction R00617.

Further reactions
Adenylyl-[sulfur-carrier protein] => Thiocarboxy-[sulfur-carrier protein]. [Enzyme]-S-sulfanylcysteine + Adenylyl-[sulfur-carrier protein] + Reduced acceptor <=> AMP + Thiocarboxy-[sulfur-carrier protein] + [Enzyme]-cysteine + Acceptor (R07461, EC 2.8.1.4). Catalysed by tRNA uracil 4-sulfurtransferase: thiI (OU989_16525).
2-Methoxy-6-all-trans-polyprenyl-1,4-benzoquinol => 5-Methoxy-2-methyl-3-(all-trans-polyprenyl)benzene-1,4-diol. S-Adenosyl-L-methionine + 2-Methoxy-6-all-trans-polyprenyl-1,4-benzoquinol <=> S-Adenosyl-L-homocysteine + 5-Methoxy-2-methyl-3-(all-trans-polyprenyl)benzene-1,4-diol (R09737, EC 2.1.1.201). Catalysed by demethylmenaquinone methyltransferase / 2-methoxy-6-polyprenyl-1,4-benzoquinol methylase: OU989_06710.
3-Hydroxy-L-kynurenine => 3-Hydroxyanthranilate. 3-Hydroxy-L-kynurenine + H2O <=> 3-Hydroxyanthranilate + L-Alanine (R02668, EC 3.7.1.3). Catalysed by kynureninase: kynU (OU989_17990).
2-Oxo-3-hydroxy-4-phosphobutanoate <=> O-Phospho-4-hydroxy-L-threonine. O-Phospho-4-hydroxy-L-threonine + 2-Oxoglutarate <=> 2-Oxo-3-hydroxy-4-phosphobutanoate + L-Glutamate (R05085, EC 2.6.1.52). Catalysed by phosphoserine aminotransferase: serC (OU989_14755).
Thiamin monophosphate => Thiamine. Thiamin monophosphate + H2O <=> Thiamine + Orthophosphate (R02135, EC 3.1.3.1). Catalysed by alkaline phosphatase: OU989_18215.
Thiamine => Thiamin diphosphate. ATP + Thiamine <=> AMP + Thiamin diphosphate (R00619, EC 2.7.6.2). Catalysed by thiamine pyrophosphokinase: OU989_04470.
3-Aminopropanal => beta-Alanine. 3-Aminopropanal + NAD+ + H2O <=> beta-Alanine + NADH + H+ (R00904, EC 1.2.1.3). Catalysed by aldehyde dehydrogenase (NAD+): OU989_03480, OU989_07885.
8-Amino-7-(carboxyamino)nonanoate => Dethiobiotin. 8-Amino-7-(carboxyamino)nonanoate + ATP <=> Dethiobiotin + ADP + Orthophosphate (R12934, EC 6.3.3.3). Catalysed by dethiobiotin synthetase: bioD.
[Lipoyl-carrier protein E2]-N6-octanoyl-L-lysine => Enzyme N6-(dihydrolipoyl)lysine. [Lipoyl-carrier protein E2]-N6-octanoyl-L-lysine + [Fe-S] cluster scaffold protein carrying a [4Fe-4S]2+ cluster + 2 S-Adenosyl-L-methionine + 2 Reduced [2Fe-2S] ferredoxin + 8 H+ <=> Enzyme N6-(dihydrolipoyl)lysine + [Fe-S] cluster scaffold protein + 2 Hydrogen sulfide + 4 Fe2+ + 2 L-Methionine + 2 5'-Deoxyadenosine + 2 Oxidized [2Fe-2S] ferredoxin (R12423, EC 2.8.1.8). Catalysed by lipoyl synthase: lipA.
D-Ribose 5-phosphate + D-Glyceraldehyde 3-phosphate + L-Glutamine => Pyridoxal phosphate. D-Ribose 5-phosphate + D-Glyceraldehyde 3-phosphate + L-Glutamine <=> Pyridoxal phosphate + L-Glutamate + 3 H2O + Orthophosphate (R10089, EC 4.3.3.6). Catalysed by pyridoxal 5'-phosphate synthase pdxS subunit: pdxS (OU989_00105); pyridoxal 5'-phosphate synthase pdxT subunit: pdxT (OU989_00110).
4-Amino-4-deoxychorismate => 4-Aminobenzoate. 4-Amino-4-deoxychorismate <=> 4-Aminobenzoate + Pyruvate (R05553, EC 4.1.3.38). Catalysed by 4-amino-4-deoxychorismate lyase: pabC (OU989_00515).
Phylloquinone => Phylloquinol. Phylloquinone + NADH + H+ <=> Phylloquinol + NAD+ (R03816, EC 1.6.5.2). Catalysed by NAD(P)H dehydrogenase (quinone): OU989_07190.
Heme => Heme O. Heme + H2O + trans,trans-Farnesyl diphosphate <=> Heme O + Diphosphate (R07411, EC 2.5.1.141). Catalysed by heme o synthase: cyoE (OU989_04005), cyoE (OU989_14715).
Heme O => Heme A. Heme O + H2O + 2 Acceptor <=> Heme A + 2 Reduced acceptor (R07412, EC 1.17.99.9). Catalysed by heme a synthase: OU989_04000.
GTP => 7,8-Dihydroneopterin 3'-triphosphate. GTP + H2O <=> 7,8-Dihydroneopterin 3'-triphosphate + Formate (R00424, EC 3.5.4.16). Catalysed by GTP cyclohydrolase IA: folE.
7,8-Dihydroneopterin 3'-triphosphate => 6-Pyruvoyltetrahydropterin. 7,8-Dihydroneopterin 3'-triphosphate <=> 6-Pyruvoyltetrahydropterin + Triphosphate (R04286, EC 4.2.3.12). Catalysed by 6-pyruvoyltetrahydropterin/6-carboxytetrahydropterin synthase: queD (OU989_22245).
4-Methyl-5-(2-phosphooxyethyl)thiazole + 4-Amino-5-hydroxymethyl-2-methylpyrimidine diphosphate => Thiamin monophosphate. 4-Amino-5-hydroxymethyl-2-methylpyrimidine diphosphate + 4-Methyl-5-(2-phosphooxyethyl)thiazole <=> Diphosphate + Thiamin monophosphate (R03223, EC 2.5.1.3). Catalysed by thiamine-phosphate pyrophosphorylase: thiE.
Menaquinone => Menaquinol. Menaquinone + H+ + NADH <=> Menaquinol + NAD+ (R02964, EC 1.6.5.2). Catalysed by NAD(P)H dehydrogenase (quinone): OU989_07190.
NAD+ => NADP+. ATP + NAD+ <=> ADP + NADP+ (R00104, EC 2.7.1.23). Catalysed by NAD+ kinase: OU989_03340.
Dihydrofolate <=> Folate. Dihydrofolate + NAD+ <=> Folate + NADH + H+ (R02235, EC 1.5.1.3). Catalysed by dihydrofolate reductase: folA.
Folate => Tetrahydrofolate. Tetrahydrofolate + 2 NAD+ <=> Folate + 2 NADH + 2 H+ (R00937, EC 1.5.1.3). Catalysed by dihydrofolate reductase: folA.
Tetrahydrofolate <=> THF-L-glutamate. ATP + Tetrahydrofolate + L-Glutamate <=> ADP + Orthophosphate + THF-L-glutamate (R00942, EC 6.3.2.17). Catalysed by dihydrofolate synthase / folylpolyglutamate synthase: OU989_15710, OU989_15715.
Folate => Tetrahydrofolate. Tetrahydrofolate + 2 NADP+ <=> Folate + 2 NADPH + 2 H+ (R00940, EC 1.5.1.3). Catalysed by dihydrofolate reductase: folA.
Dihydrofolate <=> Folate. Dihydrofolate + NADP+ <=> Folate + NADPH + H+ (R02236, EC 1.5.1.3). Catalysed by dihydrofolate reductase: folA.
4-Amino-5-hydroxymethyl-2-methylpyrimidine => 4-Amino-2-methyl-5-(phosphooxymethyl)pyrimidine. ATP + 4-Amino-5-hydroxymethyl-2-methylpyrimidine <=> ADP + 4-Amino-2-methyl-5-(phosphooxymethyl)pyrimidine (R03471, EC 2.7.1.49). Catalysed by hydroxymethylpyrimidine/phosphomethylpyrimidine kinase: thiD.
5-(2-Hydroxyethyl)-4-methylthiazole => 4-Methyl-5-(2-phosphooxyethyl)thiazole. ATP + 5-(2-Hydroxyethyl)-4-methylthiazole <=> ADP + 4-Methyl-5-(2-phosphooxyethyl)thiazole (R04448, EC 2.7.1.50). Catalysed by hydroxyethylthiazole kinase: thiM (OU989_16505).
Enzyme N6-(dihydrolipoyl)lysine <=> Enzyme N6-(lipoyl)lysine. Enzyme N6-(dihydrolipoyl)lysine + NAD+ <=> Enzyme N6-(lipoyl)lysine + NADH + H+ (R07618, EC 1.8.1.4). Catalysed by dihydrolipoyl dehydrogenase: lpdA (OU989_03865), lpdA (OU989_13790).
Pyridoxal <=> Pyridoxal phosphate. ATP + Pyridoxal <=> ADP + Pyridoxal phosphate (R00174, EC 2.7.1.35). Catalysed by pyridoxine kinase: thiD (OU989_02245), OU989_18000.
L-Methionine => S-Adenosyl-L-methionine. Orthophosphate + Diphosphate + S-Adenosyl-L-methionine <=> ATP + L-Methionine + H2O (R00177, EC 2.5.1.6). Catalysed by S-adenosylmethionine synthetase: metK (OU989_16895).
Nicotinate => Nicotinate D-ribonucleotide. Nicotinate D-ribonucleotide + Diphosphate + ADP + Orthophosphate <=> Nicotinate + 5-Phospho-alpha-D-ribose 1-diphosphate + ATP + H2O + H+ (R01724, EC 6.3.4.21). Catalysed by nicotinate phosphoribosyltransferase: OU989_01040, OU989_19635.
Cob(I)alamin => Cobamide coenzyme. ATP + Cob(I)alamin <=> Triphosphate + Cobamide coenzyme (R01492, EC 2.5.1.17). Catalysed by cob(I)alamin adenosyltransferase: OU989_02405, OU989_20520; cob(I)alamin adenosyltransferase: OU989_13490.
Pyridoxine <=> Pyridoxine phosphate. ATP + Pyridoxine <=> ADP + Pyridoxine phosphate (R01909, EC 2.7.1.35). Catalysed by pyridoxine kinase: thiD, OU989_18000.
L-Cysteine => [Enzyme]-S-sulfanylcysteine. [Enzyme]-cysteine + L-Cysteine <=> [Enzyme]-S-sulfanylcysteine + L-Alanine (R07460, EC 2.8.1.7). Catalysed by cysteine desulfurase: OU989_15365, OU989_16530, OU989_17180.
Octanoic acid => [Lipoyl-carrier protein E2]-N6-octanoyl-L-lysine. ATP + Octanoic acid + Lipoyl-carrier protein E2 <=> [Lipoyl-carrier protein E2]-N6-octanoyl-L-lysine + AMP + Diphosphate (R12429, EC 6.3.1.20). Catalysed by lipoate---protein ligase: OU989_18495.
7,8-Dihydrobiopterin => Tetrahydrobiopterin. Tetrahydrobiopterin + NADP+ <=> 7,8-Dihydrobiopterin + NADPH + H+ (R11765, EC 1.5.1.3). Catalysed by dihydrofolate reductase: folA.
THF-polyglutamate <=> THF-polyglutamate. ATP + THF-polyglutamate(n) + L-Glutamate <=> ADP + Orthophosphate + THF-polyglutamate(n+1) (R04241, EC 6.3.2.17). Catalysed by dihydrofolate synthase / folylpolyglutamate synthase: OU989_15710, OU989_15715.

Name of this pathway: Biosynthesis of cofactors - Lysinibacillus irui
KEGG pathway liu01240

Modules complete in this genome
Tetrahydrofolate biosynthesis, GTP => THF (M00126)
Adenine ribonucleotide biosynthesis, IMP => ADP,ATP (M00049)
Pyrimidine ribonucleotide biosynthesis, UMP => UDP/UTP,CDP/CTP (M00052)
C1-unit interconversion, prokaryotes (M00140)
NAD biosynthesis, aspartate => quinolinate => NAD (M00115)
Coenzyme A biosynthesis, pantothenate => CoA (M00120)
Cobalamin biosynthesis, cobyrinate a,c-diamide => cobalamin (M00122)
Siroheme biosynthesis, glutamyl-tRNA => siroheme (M00846)
Lipoic acid biosynthesis, animals and bacteria, octanoyl-ACP => dihydrolipoyl-H => dihydrolipoyl-E2 (M00883)
Molybdenum cofactor biosynthesis, GTP => molybdenum cofactor (M00880)
Heme biosynthesis, bacteria, glutamyl-tRNA => coproporphyrin III => heme (M00926)
Pyridoxal phosphate biosynthesis, R5P + glyceraldehyde-3P + glutamine => pyridoxal-P (M00916)
